A KEGG organism pathway
Organism: Acidaminococcus fermentans (Prokaryotes > Bacteria > other Bacillota > Acidaminococcus)
The steps and any description are KEGG's general ones. This genome's genes are matched to them by orthology.

Reactions
* Nitrite => Ammonia. Ammonia + 2 H2O + 6 Oxidized ferredoxin <=> Nitrite + 6 Reduced ferredoxin + 6 H+ (R00790, EC 1.7.7.1). Catalysed by ferredoxin-nitrite reductase: Acfer_1737.

The pathway described above: Nitrogen cycle - Acidaminococcus fermentans
KEGG pathway afn01310
Class: Pathway map

This map is essentially the same as map00910 Nitrogen metabolism, but an emphasis here is how chemical compounds are transformed as a biogeochemical cycle and how different microorganisms are involved in specific transformation processes represented by KEGG module M numbers. They include: nitrogen fixation of converting atmospheric nitrogen to ammonia by diazotrophs, such as Rhizobium and Klebsiella, nitrification or oxidation of ammonia to nitrite and nitrate by denitrifying bacteria, such as Nitrosospira, denitrification or reduction of nitrate ultimately to molecular nitrogen by denitrifying bacteria, such as Pseudomonas, dissimilatory nitrate reduction from nitrate to ammonia by many bacteria including Enterobacteria, and annamox or anaerobic ammonium oxidation for conversion of nitrite and ammonium ion directly to molecular nitrogen by certain Planctomycetota. In the nitrogen cycle, eukaryotes are involved only in the energy-consuming assimilatory nitrate reduction. More details of organism groups responsible for each transformation step can be viewed from Taxonomy mapping.
